Transport, Outer Membrane Porin in Halomonas elongata
Subsystem of Halomonas_elongata_ModelV3 (EnuhBlaise/Halomonas-elongata-Genome-Scale-Model), a genome-scale metabolic model of Halomonas elongata. It holds 175 reactions and 7 genes.
The model file names no subsystems; reactions are grouped by the subsystem or pathway that their identifiers have in BiGG, VMH, KEGG or MetaCyc, so a group may be only a fragment of its pathway.

reaction | equation | compartment | EC | gene rule | PMID
Dihydroxyphenylacetaldehyde transport via diffusion (extracellular to periplasm) | 3,4-Dihydroxyphenylacetaldehyde [extracellular space] <-> 3,4-Dihydroxyphenylacetaldehyde [periplasm] | several | - | fig_6666666_879901_peg_1602 | -
3 hydroxyphenylacetic acid transport via diffusion extracellular to periplasm | 3 Hydroxyphenylacetic acid [extracellular space] <-> 3 Hydroxyphenylacetic acid [periplasm] | several | - | fig_6666666_879901_peg_1602 or fig_6666666_879901_peg_2962 | -
LalaDgluMdap (tripeptide) transport via diffusion (extracellular to periplasm) | L-alanine-D-glutamate-meso-2,6-diaminoheptanedioate [extracellular space] <-> L-alanine-D-glutamate-meso-2,6-diaminoheptanedioate [periplasm] | several | - | fig_6666666_879901_peg_1602 | -
LalaDgluMdapDala (pentapeptide) transport via diffusion (extracellular to periplasm) | L-alanine-D-glutamate-meso-2,6-diaminoheptanedioate-D-alanine [extracellular space] <-> L-alanine-D-glutamate-meso-2,6-diaminoheptanedioate-D-alanine [periplasm] | several | - | fig_6666666_879901_peg_1602 | -
5-Methylthio-D-ribose transport via proton diffusion (extracellular to periplasm) | 5-Methylthio-D-ribose [extracellular space] <-> 5-Methylthio-D-ribose [periplasm] | several | - | fig_6666666_879901_peg_1602 | -
4-aminobutyrate transport via diffusion (extracellular to periplasm) | 4-Aminobutanoate [extracellular space] <-> 4-Aminobutanoate [periplasm] | several | - | fig_6666666_879901_peg_1602 | -
Acetoacetate transport via diffusion (extracellular to periplasm) | Acetoacetate [extracellular space] <-> Acetoacetate [periplasm] | several | - | fig_6666666_879901_peg_1602 | -
Acetaldehyde transport via diffusion (extracellular to periplasm) | Acetaldehyde [extracellular space] <-> Acetaldehyde [periplasm] | several | - | fig_6666666_879901_peg_1602 | -
N-Acetyl-D-glucosamine transport via diffusion (extracellular to periplasm) | N-Acetyl-D-glucosamine [extracellular space] <-> N-Acetyl-D-glucosamine [periplasm] | several | - | fig_6666666_879901_peg_1602 | -
N-acetyl-D-mannosamine transport via diffusion (extracellular to periplasm) | N-Acetyl-D-mannosamine [extracellular space] <-> N-Acetyl-D-mannosamine [periplasm] | several | - | fig_6666666_879901_peg_1602 | -
N-acetylmuramate transport via diffusion (extracellular to periplasm) | N-Acetylmuramate [extracellular space] -> N-Acetylmuramate [periplasm] | several | - | fig_6666666_879901_peg_1602 | -
O-Acetyl-L-serine transport via diffusion (extracellular to periplasm) | O-Acetyl-L-serine [extracellular space] <-> O-Acetyl-L-serine [periplasm] | several | - | fig_6666666_879901_peg_1602 | -
Acetate transport via diffusion (extracellular to periplasm) | Acetate [extracellular space] <-> Acetate [periplasm] | several | - | fig_6666666_879901_peg_1602 or fig_6666666_879901_peg_308 | -
Adenine transport via diffusion (extracellular to periplasm) | Adenine [extracellular space] <-> Adenine [periplasm] | several | - | fig_6666666_879901_peg_1602 | -
Agmatine transport via diffusion (extracellular to periplasm) | Agmatine [extracellular space] <-> Agmatine [periplasm] | several | - | fig_6666666_879901_peg_1602 | -
D-alanyl-D-alanine (DalaDala) transport via diffusion (extracellular to periplasm) | D-Alanyl-D-alanine [extracellular space] <-> D-Alanyl-D-alanine [periplasm] | several | - | fig_6666666_879901_peg_1602 | -
L-alanine transport via diffusion (extracellular to periplasm) | L-Alanine [extracellular space] <-> L-Alanine [periplasm] | several | - | fig_6666666_879901_peg_1602 | -
Allantoin transport via diffusion (extracellular to periplasm) | Allantoin [extracellular space] <-> Allantoin [periplasm] | several | - | fig_6666666_879901_peg_1602 | -
GlcNAc-anhMurNAc transport via diffusion (extracellular to periplasm) | N-Acetyl-D-glucosamine(anhydrous)N-Acetylmuramic acid [extracellular space] <-> N-Acetyl-D-glucosamine(anhydrous)N-Acetylmuramic acid [periplasm] | several | - | fig_6666666_879901_peg_1602 | -
L-arabinose transport via diffusion (extracellular to periplasm) | L-Arabinose [extracellular space] <-> L-Arabinose [periplasm] | several | - | fig_6666666_879901_peg_1602 | -
L-arginine transport via diffusion (extracellular to periplasm) | L-Arginine [extracellular space] <-> L-Arginine [periplasm] | several | - | fig_6666666_879901_peg_1602 | -
L-asparagine transport via diffusion (extracellular to periplasm) | L-Asparagine [extracellular space] <-> L-Asparagine [periplasm] | several | - | fig_6666666_879901_peg_1602 | -
Arsenite transport via diffusion (extracellular to periplasm) | Arsenite [extracellular space] <-> Arsenite [periplasm] | several | - | fig_6666666_879901_peg_1602 | -
L-aspartate transport via diffusion (extracellular to periplasm) | L-Aspartate [extracellular space] <-> L-Aspartate [periplasm] | several | - | fig_6666666_879901_peg_1602 | -
Butyrate transport via diffusion (extracellular to periplasm) | Butyrate (n-C4:0) [extracellular space] <-> Butyrate (n-C4:0) [periplasm] | several | - | fig_6666666_879901_peg_1602 or fig_6666666_879901_peg_308 | -
Calcium (Ca+2) transport via diffusion (extracellular to periplasm) | Calcium [extracellular space] <-> Calcium [periplasm] | several | 3.6.3.8 | fig_6666666_879901_peg_1602 or fig_6666666_879901_peg_308 | -
Cadmium (Cd+2) transport via diffusion (extracellular to periplasm) | Cadmium [extracellular space] <-> Cadmium [periplasm] | several | - | fig_6666666_879901_peg_1602 or fig_6666666_879901_peg_308 | -
L-Cysteinylglycine transport via diffusion (extracellular to periplasm) | Cys-Gly [extracellular space] <-> Cys-Gly [periplasm] | several | - | fig_6666666_879901_peg_1602 | -
Choline transport via diffusion (extracellular to periplasm) | Choline [extracellular space] <-> Choline [periplasm] | several | - | fig_6666666_879901_peg_1602 | -
Chitobiose transport via diffusion (extracellular to periplasm) | N,N'-diacetylchitobiose [extracellular space] <-> N,N'-diacetylchitobiose [periplasm] | several | - | fig_6666666_879901_peg_1602 | -
Chloride (Cl-1) transport via diffusion (extracellular to periplasm) | Chloride [extracellular space] <-> Chloride [periplasm] | several | - | fig_6666666_879901_peg_1602 or fig_6666666_879901_peg_308 | -
Chloramphenicol transport via diffusion (extracellular to periplasm) | Chloramphenicol [extracellular space] <-> Chloramphenicol [periplasm] | several | - | fig_6666666_879901_peg_1602 | -
CO2 transport via diffusion (extracellular to periplasm) | CO2 [extracellular space] <-> CO2 [periplasm] | several | - | fig_6666666_879901_peg_1602 or fig_6666666_879901_peg_308 | -
Cobalt (Co+2) transport via diffusion (extracellular to periplasm) | Co2+ [extracellular space] <-> Co2+ [periplasm] | several | - | fig_6666666_879901_peg_1602 or fig_6666666_879901_peg_308 | -
L-carnitine transport via diffusion (extracellular to periplasm) | L-Carnitine [extracellular space] <-> L-Carnitine [periplasm] | several | - | fig_6666666_879901_peg_1602 | -
Copper (Cu+2) transport via diffusion (extracellular to periplasm) | Cu2+ [extracellular space] <-> Cu2+ [periplasm] | several | - | fig_6666666_879901_peg_1602 or fig_6666666_879901_peg_308 | -
Cyanate transport via diffusion (extracellular to periplasm) | Cyanate [extracellular space] <-> Cyanate [periplasm] | several | - | fig_6666666_879901_peg_1602 | -
L-cysteine transport via diffusion (extracellular to periplasm) | L-Cysteine [extracellular space] <-> L-Cysteine [periplasm] | several | - | fig_6666666_879901_peg_1602 | -
Cytidine transport via diffusion (extracellular to periplasm) | Cytidine [extracellular space] <-> Cytidine [periplasm] | several | - | fig_6666666_879901_peg_1602 | -
D-Alanine transport via diffusion (extracellular to periplasm) | D-Alanine [extracellular space] <-> D-Alanine [periplasm] | several | - | fig_6666666_879901_peg_1602 | -
1,5-Diaminopentane transport via diffusion (extracellular to periplasm) | 1,5-Diaminopentane [extracellular space] <-> 1,5-Diaminopentane [periplasm] | several | - | fig_6666666_879901_peg_1602 | -
D-arabinose transport via diffusion (extracellular to periplasm) | D Arabinose [extracellular space] <-> D Arabinose [periplasm] | several | - | fig_6666666_879901_peg_1602 or fig_6666666_879901_peg_2962 | -
Decanoate transport via diffusion (extracellular to periplasm) | Decanoate (n-C10:0) [extracellular space] <-> Decanoate (n-C10:0) [periplasm] | several | - | fig_6666666_879901_peg_1602 | -
2-dehydro-3-deoxy-D-gluconate transport via diffusion (extracellular to periplasm) | 2-Dehydro-3-deoxy-D-gluconate [extracellular space] <-> 2-Dehydro-3-deoxy-D-gluconate [periplasm] | several | - | fig_6666666_879901_peg_1602 | -
D-lactate transport via diffusion (extracellular to periplasm) | D-Lactate [extracellular space] <-> D-Lactate [periplasm] | several | - | fig_6666666_879901_peg_1602 | -
Dimethyl sulfoxide transport via diffusion (extracellular to periplasm) | Dimethyl sulfoxide [extracellular space] <-> Dimethyl sulfoxide [periplasm] | several | - | fig_6666666_879901_peg_1602 | -
Dimethyl sulfide transport via diffusion (extracellular to periplasm) | Dimethyl sulfide [extracellular space] <-> Dimethyl sulfide [periplasm] | several | - | fig_6666666_879901_peg_1602 | -
Dopamine transport via diffusion (extracellular to periplasm) | Dopamine [extracellular space] <-> Dopamine [periplasm] | several | - | fig_6666666_879901_peg_1602 | -
Doxorubicin transport via diffusion (extracellular to periplasm) | Doxorubicin [extracellular space] <-> Doxorubicin [periplasm] | several | - | fig_6666666_879901_peg_1602 | -
Deoxyribose transport via diffusion extracellular to periplasm | Deoxyribose [extracellular space] <-> Deoxyribose [periplasm] | several | - | fig_6666666_879901_peg_1602 | -
Ethanol transport via diffusion (extracellular to periplasm) | Ethanol [extracellular space] <-> Ethanol [periplasm] | several | - | fig_6666666_879901_peg_1602 or fig_6666666_879901_peg_308 | -
Formaldehyde transport via diffusion (extracellular to periplasm) | Formaldehyde [extracellular space] <-> Formaldehyde [periplasm] | several | - | fig_6666666_879901_peg_1602 | -
Iron (II) transport via diffusion (extracellular to periplasm) | Fe2+ [extracellular space] <-> Fe2+ [periplasm] | several | - | fig_6666666_879901_peg_1602 or fig_6666666_879901_peg_308 | -
Iron (III) transport via diffusion (extracellular to periplasm) | Fe3+ [extracellular space] <-> Fe3+ [periplasm] | several | - | fig_6666666_879901_peg_1602 or fig_6666666_879901_peg_308 | -
Formamide transport via diffusion extracellular to periplasm | Formamide [extracellular space] <-> Formamide [periplasm] | several | - | fig_6666666_879901_peg_1602 | -
Formate transport via diffusion (extracellular to periplasm) | Formate [extracellular space] <-> Formate [periplasm] | several | - | fig_6666666_879901_peg_1602 or fig_6666666_879901_peg_308 | -
D-fructose transport via diffusion (extracellular to periplasm) | D-Fructose [extracellular space] <-> D-Fructose [periplasm] | several | - | fig_6666666_879901_peg_1602 | -
D-fructuronate transport via diffusion (extracellular) | D-Fructuronate [extracellular space] <-> D-Fructuronate [periplasm] | several | - | fig_6666666_879901_peg_1602 | -
L-fucose transport via diffusion (extracellular to periplasm) | L-Fucose [extracellular space] <-> L-Fucose [periplasm] | several | - | fig_6666666_879901_peg_1602 | -
Fumarate transport via diffusion (extracellular to periplasm) | Fumarate [extracellular space] <-> Fumarate [periplasm] | several | - | fig_6666666_879901_peg_1602 | -
Fusidic acid transport via diffusion (extracellular to periplasm) | Fusidic acid [extracellular space] <-> Fusidic acid [periplasm] | several | - | fig_6666666_879901_peg_1602 | -
Glycero-3-phosphocholine transport via diffusion (extracellular to periplasm) | Sn-Glycero-3-phosphocholine [extracellular space] <-> Sn-Glycero-3-phosphocholine [periplasm] | several | - | fig_6666666_879901_peg_1602 | -
Glycero-3-phosphoethanolamine transport via diffusion (extracellular to periplasm) | Sn-Glycero-3-phosphoethanolamine [extracellular space] <-> Sn-Glycero-3-phosphoethanolamine [periplasm] | several | - | fig_6666666_879901_peg_1602 | -
Glycerophoglycerol transport via diffusion (extracellular to periplasm) | Glycerophosphoglycerol [extracellular space] <-> Glycerophosphoglycerol [periplasm] | several | - | fig_6666666_879901_peg_1602 | -
Glycero-3-phospho-1-inositol transport via diffusion (extracellular to periplasm) | Sn-Glycero-3-phospho-1-inositol [extracellular space] <-> Sn-Glycero-3-phospho-1-inositol [periplasm] | several | - | fig_6666666_879901_peg_1602 | -
Glycerophosphserine transport via diffusion (extracellular to periplasm) | Glycerophosphoserine [extracellular space] <-> Glycerophosphoserine [periplasm] | several | - | fig_6666666_879901_peg_1602 | -
Beta D-galactose transport via diffusion (extracellular to periplasm) | Beta D-Galactose [extracellular space] <-> Beta D-Galactose [periplasm] | several | - | fig_6666666_879901_peg_1602 | -
D-galactonate transport via diffusion (extracellular to periplasm) | D-Galactonate [extracellular space] <-> D-Galactonate [periplasm] | several | - | fig_6666666_879901_peg_1602 | -
D-galactarte transport via diffusion (extracellular to periplasm) | D-Galactarate [extracellular space] <-> D-Galactarate [periplasm] | several | - | fig_6666666_879901_peg_1602 | -
D-galactose transport via diffusion (extracellular to periplasm) | D-Galactose [extracellular space] <-> D-Galactose [periplasm] | several | - | fig_6666666_879901_peg_1602 | -
Galactitol transport via diffusion (extracellular to periplasm) | Galactitol [extracellular space] <-> Galactitol [periplasm] | several | - | fig_6666666_879901_peg_1602 | -
D-galacturonate transport via diffusion (extracellular to periplasm) | D-Galacturonate [extracellular space] <-> D-Galacturonate [periplasm] | several | - | fig_6666666_879901_peg_1602 or fig_6666666_879901_peg_308 | -
D-glucosamine transport via diffusion (extracellular to periplasm) | D-Glucosamine [extracellular space] <-> D-Glucosamine [periplasm] | several | - | fig_6666666_879901_peg_1602 | -
Gamma-butyrobetaine transport via diffusion (extracellular to periplasm) | Gamma-butyrobetaine [extracellular space] <-> Gamma-butyrobetaine [periplasm] | several | - | fig_6666666_879901_peg_1602 | -
D-gluconate transport via diffusion (extracellular to periplasm) | D-Gluconate [extracellular space] <-> D-Gluconate [periplasm] | several | - | fig_6666666_879901_peg_1602 | -
D-glucarate transport via diffusion (extracellular to periplasm) | D-Glucarate [extracellular space] <-> D-Glucarate [periplasm] | several | - | fig_6666666_879901_peg_1602 | -
Glucose transport via diffusion (extracellular to periplasm) | D-Glucose [extracellular space] <-> D-Glucose [periplasm] | several | - | fig_6666666_879901_peg_1602 or fig_6666666_879901_peg_2645 or fig_6666666_879901_peg_857 | -
D-glucuronate 1-phosphate transport via diffusion (extracellular to periplasm) | D-Glucuronate 1-phosphate [extracellular space] <-> D-Glucuronate 1-phosphate [periplasm] | several | - | fig_6666666_879901_peg_1602 | -
D-glucuronat transport via diffusion (extracellular to periplasm) | D-Glucuronate [extracellular space] <-> D-Glucuronate [periplasm] | several | - | fig_6666666_879901_peg_1602 or fig_6666666_879901_peg_308 | -
L-glutamine transport via diffusion (extracellular to periplasm) | L-Glutamine [extracellular space] <-> L-Glutamine [periplasm] | several | - | fig_6666666_879901_peg_1602 | -
L-glutamate transport via diffusion (extracellular to periplasm) | L-Glutamate [extracellular space] <-> L-Glutamate [periplasm] | several | - | fig_6666666_879901_peg_1602 | -
Glycine betaine transport via diffusion (extracellular to periplasm) | Glycine betaine [extracellular space] <-> Glycine betaine [periplasm] | several | - | fig_6666666_879901_peg_1602 | -
Glycerol-2-phosphate transport via diffusion (extracellular to periplasm) | Glycerol 2-phosphate [extracellular space] <-> Glycerol 2-phosphate [periplasm] | several | - | fig_6666666_879901_peg_1602 | -
Glycerol-3-phosphate transport via diffusion (extracellular to periplasm) | Glycerol 3-phosphate [extracellular space] <-> Glycerol 3-phosphate [periplasm] | several | - | fig_6666666_879901_peg_1602 | -
Glycolate transport via diffusion (extracellular to periplasm) | Glycolate [extracellular space] <-> Glycolate [periplasm] | several | - | fig_6666666_879901_peg_1602 | -
Glycerol transport via diffusion (extracellular to periplasm) | Glycerol [extracellular space] <-> Glycerol [periplasm] | several | - | fig_6666666_879901_peg_1602 or fig_6666666_879901_peg_308 | -
Glycine transport via diffusion (extracellular to periplasm) | Glycine [extracellular space] <-> Glycine [periplasm] | several | - | fig_6666666_879901_peg_1602 | -
Glutathione transport via diffusion (extracellular to periplasm) | Reduced glutathione [extracellular space] <-> Reduced glutathione [periplasm] | several | - | fig_6666666_879901_peg_1602 | -
Hydrogen peroxide transport via diffusion (external) | Hydrogen peroxide [extracellular space] <-> Hydrogen peroxide [periplasm] | several | - | fig_6666666_879901_peg_1602 | -
H2O transport via diffusion (extracellular to periplasm) | H2O [extracellular space] <-> H2O [periplasm] | several | - | fig_6666666_879901_peg_1530 or fig_6666666_879901_peg_1602 or fig_6666666_879901_peg_308 (can also be spontaneous) | -
H2s transport via diffusion (extracellular to periplasm) | Hydrogen sulfide [extracellular space] <-> Hydrogen sulfide [periplasm] | several | - | fig_6666666_879901_peg_1602 | -
Hydrogen transport via diffusion (extracellular to periplasm) | H2 [extracellular space] <-> H2 [periplasm] | several | - | fig_6666666_879901_peg_1602 or fig_6666666_879901_peg_308 | -
L-histidine transport via diffusion (extracellular to periplasm) | L-Histidine [extracellular space] <-> L-Histidine [periplasm] | several | - | fig_6666666_879901_peg_1602 | -
L-homoserine transport via diffusion (extracellular to periplasm) | L-Homoserine [extracellular space] <-> L-Homoserine [periplasm] | several | - | fig_6666666_879901_peg_1602 | -
Proton transport via diffusion (extracellular to periplasm) | H+ [extracellular space] <-> H+ [periplasm] | several | - | fig_6666666_879901_peg_1602 or fig_6666666_879901_peg_308 | -
Hexanoate transport via diffusion (extracellular to periplasm) | Hexanoate (n-C6:0) [extracellular space] <-> Hexanoate (n-C6:0) [periplasm] | several | - | fig_6666666_879901_peg_1602 | -
Hypoxanthine transport via diffusion (extracellular to periplasm) | Hypoxanthine [extracellular space] <-> Hypoxanthine [periplasm] | several | - | fig_6666666_879901_peg_1602 or fig_6666666_879901_peg_308 | -
L-isoleucine transport via diffusion (extracellular to periplasm) | L-Isoleucine [extracellular space] <-> L-Isoleucine [periplasm] | several | - | fig_6666666_879901_peg_1602 or fig_6666666_879901_peg_308 | -
Indole transport via diffusion (extracellular to periplasm) | Indole [extracellular space] <-> Indole [periplasm] | several | - | fig_6666666_879901_peg_1602 | -
Inositol transport via diffusion (extracellular to periplasm) | Myo-Inositol [extracellular space] <-> Myo-Inositol [periplasm] | several | - | fig_6666666_879901_peg_1602 | -
Potassium transport via diffusion (extracellular to periplasm) | Potassium [extracellular space] <-> Potassium [periplasm] | several | - | fig_6666666_879901_peg_1602 or fig_6666666_879901_peg_308 | -
L-alanyl-D-glutamate transport via diffusion (extracellular to periplasm) | L-alanine-D-glutamate [extracellular space] <-> L-alanine-D-glutamate [periplasm] | several | - | fig_6666666_879901_peg_1602 | -
L-alanyl-L-glutamate transport via diffusion (extracellular to periplasm) | L-alanine-L-glutamate [extracellular space] <-> L-alanine-L-glutamate [periplasm] | several | - | fig_6666666_879901_peg_1602 | -
Lactose transport via diffusion (extracellular to periplasm) | Lactose [extracellular space] <-> Lactose [periplasm] | several | - | fig_6666666_879901_peg_1602 | -
L-leucine transport via diffusion (extracellular to periplasm) | L-Leucine [extracellular space] <-> L-Leucine [periplasm] | several | - | fig_6666666_879901_peg_1602 or fig_6666666_879901_peg_308 | -
L-lactate transport via diffusion (extracellular to periplasm) | L-Lactate [extracellular space] <-> L-Lactate [periplasm] | several | - | fig_6666666_879901_peg_1602 | -
L-lysine transport via diffusion (extracellular to periplasm) | L-Lysine [extracellular space] <-> L-Lysine [periplasm] | several | - | fig_6666666_879901_peg_1602 or fig_6666666_879901_peg_308 | -
D-Malate transport via diffusion (extracellular to periplasm) | D-Malate [extracellular space] <-> D-Malate [periplasm] | several | - | fig_6666666_879901_peg_1602 | -
Malate transport via diffusion (extracellular to periplasm) | L-Malate [extracellular space] <-> L-Malate [periplasm] | several | - | fig_6666666_879901_peg_1602 | -
D-mannose transport via diffusion (extracellular to periplasm) | D-Mannose [extracellular space] <-> D-Mannose [periplasm] | several | - | fig_6666666_879901_peg_1602 | -
Melibiose transport via diffusion (extracellular to periplasm) | Melibiose [extracellular space] <-> Melibiose [periplasm] | several | - | fig_6666666_879901_peg_1602 | -
Methanol transport via diffusion (extracellular to periplasm) | Methanol [extracellular space] <-> Methanol [periplasm] | several | - | fig_6666666_879901_peg_1602 or fig_6666666_879901_peg_308 | -
L-methionine transport via diffusion (extracellular to periplasm) | L-Methionine [extracellular space] <-> L-Methionine [periplasm] | several | - | fig_6666666_879901_peg_1602 | -
Magnesium (Mg+2) transport via diffusion (extracellular to periplasm) | Magnesium [extracellular space] <-> Magnesium [periplasm] | several | - | fig_6666666_879901_peg_1602 or fig_6666666_879901_peg_308 | -
Minocycline transport via diffusion (extracellular to periplasm) | Minocycline [extracellular space] <-> Minocycline [periplasm] | several | - | fig_6666666_879901_peg_1602 | -
Mannitol transport via diffusion (extracellular to periplasm) | D-Mannitol [extracellular space] <-> D-Mannitol [periplasm] | several | - | fig_6666666_879901_peg_1602 | -
Manganese (Mn+2) transport via diffusion (extracellular to periplasm) | Mn2+ [extracellular space] <-> Mn2+ [periplasm] | several | - | fig_6666666_879901_peg_1602 or fig_6666666_879901_peg_308 | -
Molybdate transport via diffusion (extracellular to periplasm) | Molybdate [extracellular space] <-> Molybdate [periplasm] | several | - | fig_6666666_879901_peg_1602 or fig_6666666_879901_peg_308 | -
Nitrious oxide transport via diffusion (extracellular to periplasm) | Nitrous oxide [extracellular space] <-> Nitrous oxide [periplasm] | several | - | fig_6666666_879901_peg_1602 | -
Nicotinic acid transport via diffusion (extracellular to periplasm) | Nicotinate [extracellular space] <-> Nicotinate [periplasm] | several | - | fig_6666666_879901_peg_1602 | -
Sodium transport via diffusion (extracellular to periplasm) | Sodium [extracellular space] <-> Sodium [periplasm] | several | - | fig_6666666_879901_peg_1602 or fig_6666666_879901_peg_308 | -
Ammonia transport via diffusion (extracellular to periplasm) | Ammonium [extracellular space] <-> Ammonium [periplasm] | several | - | fig_6666666_879901_peg_1602 or fig_6666666_879901_peg_308 (can also be spontaneous) | -
Nickel transport via diffusion (extracellular to periplasm) | Nickel [extracellular space] <-> Nickel [periplasm] | several | - | fig_6666666_879901_peg_1602 or fig_6666666_879901_peg_308 | -
NMN transport via diffusion (extracellular to periplasm) | NMN [extracellular space] <-> NMN [periplasm] | several | - | fig_6666666_879901_peg_1602 | -
Nitrite transport via diffusion (extracellular to periplasm) | Nitrite [extracellular space] <-> Nitrite [periplasm] | several | - | fig_6666666_879901_peg_1602 or fig_6666666_879901_peg_308 | -
Nitrate transport via diffusion (extracellular to periplasm) | Nitrate [extracellular space] <-> Nitrate [periplasm] | several | - | fig_6666666_879901_peg_1602 or fig_6666666_879901_peg_308 | -
Nitric oxide transport via diffusion (extracellular to periplasm) | Nitric oxide [extracellular space] <-> Nitric oxide [periplasm] | several | - | fig_6666666_879901_peg_1602 | -
Oxygen transport via diffusion (extracellular to periplasm) | O2 [extracellular space] <-> O2 [periplasm] | several | - | fig_6666666_879901_peg_1602 | -
Oxaloacetate transport via diffusion extracellular to periplasm | Oxaloacetate [extracellular space] <-> Oxaloacetate [periplasm] | several | 5.3.2.2 | fig_6666666_879901_peg_1602 | -
Octanoate transport via diffusion (extracellular to periplasm) | Octanoate (n-C8:0) [extracellular space] <-> Octanoate (n-C8:0) [periplasm] | several | - | fig_6666666_879901_peg_1602 | -
Ornithine transport via diffusion (extracellular to periplasm) | Ornithine [extracellular space] <-> Ornithine [periplasm] | several | - | fig_6666666_879901_peg_1602 | -
Orotate transport via diffusion (extracellular to periplasm) | Orotate [extracellular space] <-> Orotate [periplasm] | several | - | fig_6666666_879901_peg_1602 | -
Phenethylacetaldehyde transport via diffusion (extracellular to periplasm) | Phenylacetaldehyde [extracellular space] <-> Phenylacetaldehyde [periplasm] | several | - | fig_6666666_879901_peg_1602 | -
L-phenylalanine transport via diffusion (extracellular to periplasm) | L-Phenylalanine [extracellular space] <-> L-Phenylalanine [periplasm] | several | - | fig_6666666_879901_peg_1602 | -
Phosphate transport via diffusion (extracellular to periplasm) | Phosphate [extracellular space] <-> Phosphate [periplasm] | several | - | fig_6666666_879901_peg_1602 or fig_6666666_879901_peg_308 | -
Pantothenate transport via diffusion (extracellular to periplasm) | (R)-Pantothenate [extracellular space] <-> (R)-Pantothenate [periplasm] | several | - | fig_6666666_879901_peg_1602 | -
Propionate transport via diffusion | Propionate (n-C3:0) [extracellular space] <-> Propionate (n-C3:0) [periplasm] | several | - | fig_6666666_879901_peg_1602 or fig_6666666_879901_peg_308 | -
L-Prolinylglycine transport via diffusion (extracellular to periplasm) | L-Prolinylglycine [extracellular space] <-> L-Prolinylglycine [periplasm] | several | - | fig_6666666_879901_peg_1602 | -
L-proline transport via diffusion (extracellular to periplasm) | L-Proline [extracellular space] <-> L-Proline [periplasm] | several | - | fig_6666666_879901_peg_1602 | -
Putrescine transport via diffusion (extracellular to periplasm) | Putrescine [extracellular space] <-> Putrescine [periplasm] | several | - | fig_6666666_879901_peg_1602 | -
Pyridoxamine transport via diffusion (extracellular) | Pyridoxamine [extracellular space] <-> Pyridoxamine [periplasm] | several | - | fig_6666666_879901_peg_1602 | -
Pyridoxine transport via diffusion (extracellular) | Pyridoxine [extracellular space] <-> Pyridoxine [periplasm] | several | - | fig_6666666_879901_peg_1602 | -
Pyruvate transport via diffusion (extracellular to periplasm) | Pyruvate [extracellular space] <-> Pyruvate [periplasm] | several | - | fig_6666666_879901_peg_1602 or fig_6666666_879901_peg_308 | -
Quinate transport via diffusion (extracellular to periplasm) | Quinate [extracellular space] <-> Quinate [periplasm] | several | - | fig_6666666_879901_peg_1602 | -
Raffinose transport transport via diffusion extracellular to periplasm | Raffinose [extracellular space] <-> Raffinose [periplasm] | several | - | fig_6666666_879901_peg_1602 or fig_6666666_879901_peg_2962 | -
Ribose transport via diffusion (extracellular to periplasm) | D-Ribose [extracellular space] <-> D-Ribose [periplasm] | several | - | fig_6666666_879901_peg_1602 | -
Salicin transport transport via diffusion extracellular to periplasm | Salicin [extracellular space] <-> Salicin [periplasm] | several | - | fig_6666666_879901_peg_1602 or fig_6666666_879901_peg_2962 | -
L-serine transport via diffusion (extracellular to periplasm) | L-Serine [extracellular space] <-> L-Serine [periplasm] | several | - | fig_6666666_879901_peg_1602 | -
Sulfite transport via diffusion (extracellular to periplasm) | Sulfite [extracellular space] <-> Sulfite [periplasm] | several | - | fig_6666666_879901_peg_1602 or fig_6666666_879901_peg_308 | -
Sulfate transport via diffusion (extracellular to periplasm) | Sulfate [extracellular space] <-> Sulfate [periplasm] | several | - | fig_6666666_879901_peg_1602 or fig_6666666_879901_peg_308 | -
Spermidine transport via diffusion (extracellular to periplasm) | Spermidine [extracellular space] <-> Spermidine [periplasm] | several | - | fig_6666666_879901_peg_1602 | -
Succinate transport via diffusion (extracellular to periplasm) | Succinate [extracellular space] <-> Succinate [periplasm] | several | - | fig_6666666_879901_peg_1602 | -
Sucrose transport transport via diffusion (extracellular to periplasm) | Sucrose [extracellular space] <-> Sucrose [periplasm] | several | - | fig_6666666_879901_peg_1602 or fig_6666666_879901_peg_2654 | -
D-tartrate transport via diffusion (extracellular to periplasm) | D-tartrate [extracellular space] <-> D-tartrate [periplasm] | several | - | fig_6666666_879901_peg_1602 | -
Tartrate transport via diffusion (extracellular to periplasm) | L-tartrate [extracellular space] <-> L-tartrate [periplasm] | several | - | fig_6666666_879901_peg_1602 | -
Taurine transport via diffusion (extracellular to periplasm) | Taurine [extracellular space] <-> Taurine [periplasm] | several | - | fig_6666666_879901_peg_1602 or fig_6666666_879901_peg_308 | -
Tetrathionate transport via diffusion extracellular to periplasm | Tetrathionate [extracellular space] <-> Tetrathionate [periplasm] | several | - | fig_6666666_879901_peg_1602 | -
Thymidine transport via diffusion (extracellular to periplasm) | Thymidine [extracellular space] <-> Thymidine [periplasm] | several | - | fig_6666666_879901_peg_1602 | -
Thiamine transport via diffusion (extracellular to periplasm) | Thiamin [extracellular space] <-> Thiamin [periplasm] | several | - | fig_6666666_879901_peg_1602 | -
L-threonine transport via diffusion (extracellular to periplasm) | L-Threonine [extracellular space] <-> L-Threonine [periplasm] | several | - | fig_6666666_879901_peg_1602 | -
Trimethylamine N-oxide transport via diffusion (extracellular to periplasm) | Trimethylamine N-oxide [extracellular space] <-> Trimethylamine N-oxide [periplasm] | several | - | fig_6666666_879901_peg_1602 | -
Trimethylamine transport via diffusion (extracellular to periplasm) | Trimethylamine [extracellular space] <-> Trimethylamine [periplasm] | several | - | fig_6666666_879901_peg_1602 | -
Trehalose transport via diffusion (extracellular to periplasm) | Trehalose [extracellular space] <-> Trehalose [periplasm] | several | - | fig_6666666_879901_peg_1602 | -
L-tryptophan transport via diffusion (extracellular to periplasm) | L-Tryptophan [extracellular space] <-> L-Tryptophan [periplasm] | several | - | fig_6666666_879901_peg_1602 | -
Thiosulfate transport via diffusion (extracellular to periplasm) | Thiosulfate [extracellular space] <-> Thiosulfate [periplasm] | several | - | fig_6666666_879901_peg_1602 or fig_6666666_879901_peg_308 | -
Tetracycline transport via diffusion (extracellular to periplasm) | Tetracycline [extracellular space] <-> Tetracycline [periplasm] | several | - | fig_6666666_879901_peg_1602 | -
L-tyrosine transport via diffusion (extracellular to periplasm) | L-Tyrosine [extracellular space] <-> L-Tyrosine [periplasm] | several | - | fig_6666666_879901_peg_1602 | -
UDP-D-glucuronate transport via diffusion (extracellular to periplasm) | UDP-D-glucuronate [extracellular space] <-> UDP-D-glucuronate [periplasm] | several | - | fig_6666666_879901_peg_1602 | -
UMP transport via diffusion (extracellular to periplasm) | UMP [extracellular space] <-> UMP [periplasm] | several | - | fig_6666666_879901_peg_1602 | -
Urea transport via diffusion (extracellular to periplasm) | Urea [extracellular space] <-> Urea [periplasm] | several | - | fig_6666666_879901_peg_1602 | -
L-valine transport via diffusion (extracellular to periplasm) | L-Valine [extracellular space] <-> L-Valine [periplasm] | several | - | fig_6666666_879901_peg_1602 or fig_6666666_879901_peg_308 | -
Xanthine transport via diffusion (extracellular to periplasm) | Xanthine [extracellular space] <-> Xanthine [periplasm] | several | - | fig_6666666_879901_peg_1602 | -
Xanthosine transport via diffusion (extracellular to periplasm) | Xanthosine [extracellular space] <-> Xanthosine [periplasm] | several | - | fig_6666666_879901_peg_1602 | -
D-xylose transport via diffusion (extracellular to periplasm) | D-Xylose [extracellular space] <-> D-Xylose [periplasm] | several | - | fig_6666666_879901_peg_1602 | -
Zinc (Zn+2) transport via diffusion (extracellular to periplasm) | Zinc [extracellular space] <-> Zinc [periplasm] | several | - | fig_6666666_879901_peg_1602 or fig_6666666_879901_peg_308 | -

Genes: fig_6666666_879901_peg_1602, fig_6666666_879901_peg_2962, fig_6666666_879901_peg_308, fig_6666666_879901_peg_2645, fig_6666666_879901_peg_857, fig_6666666_879901_peg_1530, fig_6666666_879901_peg_2654